One subsystem of 28133.90 (emmamglass/Bacterial_Pathogens_GENRE_Database), a genome-scale metabolic model of Prevotella nigrescens: 3 reactions and 3 genes.
The model file names no subsystems; reactions are grouped by the subsystem or pathway that their identifiers have in BiGG, VMH, KEGG or MetaCyc, so a group may be only a fragment of its pathway.
The model names genes by KEGG entries, such as pit:PIN17_A0745. These are probably homologs, not this organism's own genes.

1. ATP:propanoate phosphotransferase, EC 2.7.2.1, 2.7.2.15
   Propionate + ATP ⇌ ADP + Propionyl phosphate  (cytosol)
   Genes: pit:PIN17_A0745

2. PTAALT-RXN, EC 2.3.1.-, 2.3.1.222, 2.3.1.8
   Propionyl-CoA + Phosphate ⇌ Propionyl phosphate + CoA  (cytosol)
   Genes: pit:PIN17_A0746

3. 2-Oxobutanoate formate lyase, EC 2.3.1.-, 2.3.1.54
   2-Oxobutyrate + CoA ⇌ Formate + Propionyl-CoA  (cytosol)
   Genes: pit:PIN17_0386

Subsystem: Propanoate metabolism